Cardiolipin Biosynthesis CL(16:0/16:1(9Z)/20:4(8Z,11Z,14Z,17Z)/20:4(8Z,11Z,14Z,17Z)) (SMP0083550, PW084568)

Organism: Caenorhabditis elegans
Category: Metabolic

Summary
Cardiolipin (CL) is an important component of the inner mitochondrial membrane where it constitutes about 20% of the total lipid composition. It is essential for the optimal function of numerous enzymes that are involved in mitochondrial energy metabolism (Wikipedia). Cardiolipin biosynthesis occurs mainly in the mitochondria, but there also exists an alternative synthesis route for CDP-diacylglycerol that takes place in the endoplasmic reticulum. This second route may supplement this pathway. All membrane-localized enzymes are coloured dark green in the image. First, dihydroxyacetone phosphate (or glycerone phosphate) from glycolysis is used by the cytosolic enzyme glycerol-3-phosphate dehydrogenase [NAD(+)] to synthesize sn-glycerol 3-phosphate. Second, the mitochondrial outer membrane enzyme glycerol-3-phosphate acyltransferase esterifies an acyl-group to the sn-1 position of sn-glycerol 3-phosphate to form 1-acyl-sn-glycerol 3-phosphate (lysophosphatidic acid or LPA). Third, the enzyme 1-acyl-sn-glycerol-3-phosphate acyltransferase converts LPA into phosphatidic acid (PA or 1,2-diacyl-sn-glycerol 3-phosphate) by esterifying an acyl-group to the sn-2 position of the glycerol backbone. PA is then transferred to the inner mitochondrial membrane to continue cardiolipin synthesis. Fourth, magnesium-dependent phosphatidate cytidylyltransferase catalyzes the conversion of PA into CDP-diacylglycerol. Fifth, CDP-diacylglycerol--glycerol-3-phosphate 3-phosphatidyltransferase synthesizes phosphatidylglycerophosphate (PGP). Sixth, phosphatidylglycerophosphatase and protein-tyrosine phosphatase dephosphorylates PGP to form phosphatidylglycerol (PG). Last, cardiolipin synthase catalyzes the synthesis of cardiolipin by transferring a phosphatidyl group from a second CDP-diacylglycerol to PG.

Steps
1. NADH + Dihydroxyacetone phosphate + Hydrogen Ion => NAD + Glycerol 3-phosphate; catalysed by Glycerol-3-phosphate dehydrogenase [NAD(+)], cytoplasmic (gpdh-2)
2. Palmityl-CoA + Glycerol 3-phosphate => Coenzyme A + LPA(16:0/0:0); catalysed by Probable glycerol-3-phosphate acyltransferase, mitochondrial (acl-6)
3. LPA(16:0/0:0) + Palmitoleyl-CoA => Coenzyme A + PA(16:0/16:1(9Z)); catalysed by Putative 1-acyl-sn-glycerol-3-phosphate acyltransferase acl-1 (acl-1)
4. Transport: PA(16:0/16:1(9Z)) [Mitochondrial Outer Membrane] => PA(16:0/16:1(9Z)) [Mitochondrial Inner Membrane]
5. Cytidine triphosphate + PA(16:0/16:1(9Z)) => CDP-DG(16:0/16:1(9Z)) + Pyrophosphate; catalysed by Phosphatidate cytidylyltransferase (cdgs-1); EC 2.7.7.41
6. CDP-DG(16:0/16:1(9Z)) + Glycerol 3-phosphate => PGP(16:0/16:1(9Z)) + Cytidine monophosphate; catalysed by CDP-diacylglycerol--glycerol-3-phosphate 3-phosphatidyltransferase (pgs-1); EC 2.7.8.5
7. PGP(16:0/16:1(9Z)) + Water => PG(16:0/16:1(9Z)) + Phosphate; catalysed by Uncharacterized protein (F13D11.3)
8. PG(16:0/16:1(9Z)) + CDP-DG(20:4(8Z,11Z,14Z,17Z)/20:4(8Z,11Z,14Z,17Z)) => Cytidine monophosphate + CL(16:0/16:1(9Z)/20:4(8Z,11Z,14Z,17Z)/20:4(8Z,11Z,14Z,17Z)); catalysed by Probable cardiolipin synthase (CMP-forming) (crls-1)

Linked pathways
Glycolysis via Dihydroxyacetone phosphate

Proteins
Probable glycerol-3-phosphate dehydrogenase 2 (gpdh-2, P34517); Probable cardiolipin synthase (CMP-forming) (crls-1, O01916); Uncharacterized protein (F13D11.3, Q19388); CDP-diacylglycerol--glycerol-3-phosphate 3-phosphatidyltransferase (pgs-1, Q9BL79); Phosphatidate cytidylyltransferase (cdgs-1, P53439); Putative 1-acyl-sn-glycerol-3-phosphate acyltransferase acl-1 (acl-1, Q93841); Probable glycerol-3-phosphate acyltransferase, mitochondrial (acl-6, Q22949)

Metabolites
CDP-DG(16:0/16:1(9Z)); CDP-DG(20:4(8Z,11Z,14Z,17Z)/20:4(8Z,11Z,14Z,17Z)); CL(16:0/16:1(9Z)/20:4(8Z,11Z,14Z,17Z)/20:4(8Z,11Z,14Z,17Z)); Coenzyme A; Cytidine monophosphate; Cytidine triphosphate; Dihydroxyacetone phosphate; Glycerol 3-phosphate; Hydrogen Ion; LPA(16:0/0:0); NAD; NADH; PA(16:0/16:1(9Z)); PG(16:0/16:1(9Z)); PGP(16:0/16:1(9Z)); Palmitoleyl-CoA; Palmityl-CoA; Phosphate; Pyrophosphate; Water